AGORA2 Escherichia coli KTE37: Butanoate metabolism
Organism: Escherichia coli KTE37
9 reactions and 9 genes.

1. (S)-3-Hydroxybutanoyl-coa[c] 3-epimerase, EC 5.1.2.3
   (S)-3-hydroxybutanoyl-CoA(4-) ⇌ (R)-3-hydroxybutanoyl-CoA(4-)  (cytosol)
   Genes: (WG5_RS17990 or WG5_RS01455) or (WG5_RS01455 or WG5_RS17990)

2. Acetyl-CoA:acetoacetyl-CoA transferase, reversible, EC 2.8.3.8
   Acetoacetyl-CoA + Acetate ⇌ Acetoacetate + Acetyl-CoA  (cytosol)
   Genes: WG5_RS02075 and WG5_RS02070

3. (R)-3-Hydroxybutanoate:NAD+ oxidoreductase, EC 1.1.1.30
   (R)-3-hydroxybutyrate + Nicotinamide adenine dinucleotide ⇌ Acetoacetate + proton + Nicotinamide adenine dinucleotide - reduced  (cytosol)
   Genes: WG5_RS24160

4. Acetyl-CoA:butyrate-CoA transferase, reversible, EC 2.8.3.8
   Acetate + Butanoyl-CoA ⇌ Acetyl-CoA + Butyrate  (cytosol)
   Genes: WG5_RS02075 and WG5_RS02070

5. glutaryl-CoA dehydrogenase, EC 1.3.8.6
   Flavin adenine dinucleotide oxidized + glutaryl-CoA(5-) + proton → crotonoyl-CoA(4-) + Carbon dioxide + Flavin adenine dinucleotide reduced  (cytosol)

6. acyl-CoA dehydrogenase (butanoyl-CoA), EC 1.3.8.1
   crotonoyl-CoA(4-) + proton + Nicotinamide adenine dinucleotide - reduced ⇌ Butanoyl-CoA + Nicotinamide adenine dinucleotide  (cytosol)
   Genes: WG5_RS14300

7. malate decarboxylating oxidoreductase (decarboxylating), EC 1.1.1.83
   D-Malate + Nicotinamide adenine dinucleotide → Carbon dioxide + Nicotinamide adenine dinucleotide - reduced + Pyruvate  (cytosol)
   Genes: WG5_RS06975 and WG5_RS06975

8. succinate-semialdehyde dehydrogenase (NAD), reversible, EC 1.2.1.16, 1.2.1.24
   Water + Nicotinamide adenine dinucleotide + Succinic semialdehyde ⇌ 2 proton + Nicotinamide adenine dinucleotide - reduced + Succinate  (cytosol)
   Genes: WG5_RS08410

9. succinate-semialdehyde dehydrogenase (NADP), reversible, EC 1.2.1.16
   Water + Nicotinamide adenine dinucleotide phosphate + Succinic semialdehyde ⇌ 2 proton + Nicotinamide adenine dinucleotide phosphate - reduced + Succinate  (cytosol)
   Genes: WG5_RS24570